Teichoic acid biosynthesis - Afipia carboxidovorans OM5 (Goettingen)
KEGG pathway ocg00552
Organism: Afipia carboxidovorans OM5 (Goettingen) (Prokaryotes > Bacteria > Alphaproteobacteria > Afipia)
Genes are placed on KEGG's reference pathway by orthology. The organism may not use every step.
Class: Metabolism > Glycan biosynthesis and metabolism

Teichoic acids (TAs) are a class of cell surface glycopolymers found in the cell wall of Gram-positive bacteria. They are anionic polymers consisting of glycerol phosphate (GroP) or ribitol phosphate (RboP) repeat units linked by phosphodiester bonds. There are two types of teichoic acids: wall teichoic acid (WTA), which is attached to peptidoglycan by a disaccharide linkage unit, and lipoteichoic acid (LTA), which is attached to the plasma membrane by the Glc-DAG anchor. The repat units of both WTA and LTA may further be modified by glycosyl residues and/or D-alanine esters, generating structural variations.

Reactions
* di-trans,poly-cis-Undecaprenyl diphosphate => di-trans,poly-cis-Undecaprenyl phosphate. di-trans,poly-cis-Undecaprenyl diphosphate + H2O <=> di-trans,poly-cis-Undecaprenyl phosphate + Orthophosphate (R05627, EC 3.6.1.27). Catalysed by undecaprenyl-diphosphatase: uppP (OCA5_c00850).
